A KEGG organism pathway
Organism: Frankia alni (Prokaryotes > Bacteria > Actinomycetota > Frankia) (part 2 of 3)
Genes are placed on KEGG's reference pathway by orthology. The organism may not use every step.

Reaction sequence 18 (genes listed for only part of it)
(5) 2-Polyprenyl-6-hydroxyphenol <=> 2-Polyprenyl-6-methoxyphenol. 2-Polyprenyl-6-hydroxyphenol + S-Adenosyl-L-methionine <=> 2-Polyprenyl-6-methoxyphenol + S-Adenosyl-L-homocysteine (R08769, EC 2.1.1.222). Catalysed by 2-polyprenyl-6-hydroxyphenyl methylase / 3-demethylubiquinone-9 3-methyltransferase: FRAAL6458.
(6) 2-Polyprenyl-6-methoxyphenol <=> 2-Methoxy-6-all-trans-polyprenyl-1,4-benzoquinol. Reaction R12658. No gene is listed for this step.
(7) 2-Methoxy-6-all-trans-polyprenyl-1,4-benzoquinol <=> 5-Methoxy-2-methyl-3-(all-trans-polyprenyl)benzene-1,4-diol. S-Adenosyl-L-methionine + 2-Methoxy-6-all-trans-polyprenyl-1,4-benzoquinol <=> S-Adenosyl-L-homocysteine + 5-Methoxy-2-methyl-3-(all-trans-polyprenyl)benzene-1,4-diol (R09737, EC 2.1.1.201). Catalysed by demethylmenaquinone methyltransferase / 2-methoxy-6-polyprenyl-1,4-benzoquinol methylase: ubiE (FRAAL1028).
(8) 5-Methoxy-2-methyl-3-(all-trans-polyprenyl)benzene-1,4-diol <=> 3-Demethylubiquinol. Reaction R12067. No gene is listed for this step.
(9) 3-Demethylubiquinol <=> Ubiquinol. S-Adenosyl-L-methionine + 3-Demethylubiquinol <=> S-Adenosyl-L-homocysteine + Ubiquinol (R12657, EC 2.1.1.64). Catalysed by 2-polyprenyl-6-hydroxyphenyl methylase / 3-demethylubiquinone-9 3-methyltransferase: FRAAL6458.

Reaction sequence 19 (genes listed for only part of it)
(1) D-Glucose 1-phosphate <=> ADP-glucose. ATP + D-Glucose 1-phosphate <=> Diphosphate + ADP-glucose (R00948, EC 2.7.7.27). Catalysed by glucose-1-phosphate adenylyltransferase: glgC (FRAAL4553).
(2) ADP-glucose <=> Amylose. Reaction R02421. No gene is listed for this step.
(3) Amylose <=> Starch (R02110, EC 2.4.1.18). Catalysed by 1,4-alpha-glucan branching enzyme: glgB (FRAAL5902).
(4) Starch <=> Maltodextrin. Starch + n H2O <=> (n+1) Maltodextrin (R11261, EC 3.2.1.68). Catalysed by isoamylase: iam (FRAAL2118).
(5) Maltodextrin <=> 1-alpha-D-[(1->4)-alpha-D-Glucosyl](n-1)-alpha-D-glucopyranoside (R01824, EC 5.4.99.15). Catalysed by (1->4)-alpha-D-glucan 1-alpha-D-glucosylmutase: treY (FRAAL2117).
(6) 1-alpha-D-[(1->4)-alpha-D-Glucosyl](n-1)-alpha-D-glucopyranoside <=> alpha,alpha-Trehalose. 1-alpha-D-[(1->4)-alpha-D-Glucosyl](n-1)-alpha-D-glucopyranoside + H2O <=> alpha,alpha-Trehalose + Maltodextrin (R11256, EC 3.2.1.141). Catalysed by maltooligosyltrehalose trehalohydrolase: treZ (FRAAL2116).

Reaction sequence 20 (genes listed for only part of it)
(1) L-Valine <=> 3-Methyl-2-oxobutanoic acid. Reaction R01214 (FRAAL4661, ilvE), as in step 5 of reaction sequence 1.
(2) 3-Methyl-2-oxobutanoic acid <=> 2-Dehydropantoate. 5,10-Methylenetetrahydrofolate + 3-Methyl-2-oxobutanoic acid + H2O <=> Tetrahydrofolate + 2-Dehydropantoate (R01226, EC 2.1.2.11). Catalysed by 3-methyl-2-oxobutanoate hydroxymethyltransferase: panB (FRAAL5171).
(3) 2-Dehydropantoate <=> (R)-Pantoate. Reaction R02472. No gene is listed for this step.
(4) New starting compound: L-Aspartate <=> beta-Alanine. L-Aspartate <=> beta-Alanine + CO2 (R00489, EC 4.1.1.11, 4.1.1.15). Catalysed by aspartate 1-decarboxylase: panD (FRAAL6671); glutamate decarboxylase: gadB (FRAAL0380).
(5) (R)-Pantoate + beta-Alanine <=> Pantothenate. ATP + (R)-Pantoate + beta-Alanine <=> AMP + Diphosphate + Pantothenate (R02473, EC 6.3.2.1). Catalysed by pantoate--beta-alanine ligase: FRAAL3483, FRAAL5463, panC (FRAAL6371), panC (FRAAL6670).

Reaction sequence 21
(1) Chorismate <=> Prephenate (R01715, EC 5.4.99.5). Catalysed by chorismate mutase: Hypothetical protein (FRAAL6068).
(2) Prephenate <=> Phenylpyruvate. Prephenate <=> Phenylpyruvate + H2O + CO2 (R01373, EC 4.2.1.51). Catalysed by prephenate dehydratase: pheA (FRAAL3225), pheA (FRAAL4901).
(3) Phenylpyruvate <=> L-Phenylalanine. L-Phenylalanine + 2-Oxoglutarate <=> Phenylpyruvate + L-Glutamate (R00694, EC 2.6.1.1, 2.6.1.9). Catalysed by aspartate aminotransferase: aspC (FRAAL1062); histidinol-phosphate aminotransferase: hisC.

Further reactions
  3-Oxo-OPC8-CoA <=> OPC6-CoA. OPC6-CoA + Acetyl-CoA <=> CoA + 3-Oxo-OPC8-CoA (R07891, EC 2.3.1.16). Catalysed by acetyl-CoA acyltransferase: FRAAL2514, FRAAL2097, FRAAL3848, fadA (FRAAL4934), fadA (FRAAL5482).
  3-Oxo-OPC6-CoA <=> OPC4-CoA. OPC4-CoA + Acetyl-CoA <=> CoA + 3-Oxo-OPC6-CoA (R07895, EC 2.3.1.16). Catalysed by acetyl-CoA acyltransferase: FRAAL2514, FRAAL2097, FRAAL3848, fadA.
  3-Oxo-OPC4-CoA <=> (+)-7-Isojasmonic acid CoA. (+)-7-Isojasmonic acid CoA + Acetyl-CoA <=> CoA + 3-Oxo-OPC4-CoA (R07899, EC 2.3.1.16). Catalysed by acetyl-CoA acyltransferase: FRAAL2514, FRAAL2097, FRAAL3848, fadA.
  Acetyl-CoA <=> Acetoacetyl-CoA. 2 Acetyl-CoA <=> CoA + Acetoacetyl-CoA (R00238, EC 2.3.1.16, 2.3.1.9). Catalysed by acetyl-CoA C-acetyltransferase: FRAAL2509, FRAAL2514, FRAAL2618, FRAAL3092, FRAAL3517, FRAAL3973, FRAAL4765, atoB (FRAAL5910), FRAAL6774; acetyl-CoA acyltransferase: FRAAL2514, FRAAL2097, FRAAL3848, fadA.
  trans-Anhydromevalonate 5-phosphate <=> Isopentenyl phosphate. trans-Anhydromevalonate 5-phosphate <=> Isopentenyl phosphate + CO2 (R12895, EC 4.1.1.126). Catalysed by flavin prenyltransferase: FRAAL1008.
  Chorismate <=> 2-Amino-2-deoxyisochorismate. 2-Amino-2-deoxyisochorismate + L-Glutamate <=> Chorismate + L-Glutamine (R08956, EC 2.6.1.86). Catalysed by 2-amino-4-deoxychorismate synthase: FRAAL3440.
  2-Phosphoglycolate <=> Glycolate. 2-Phosphoglycolate + H2O <=> Glycolate + Orthophosphate (R01334, EC 3.1.3.18). Catalysed by phosphoglycolate phosphatase: FRAAL6740.
  Glycolate + Oxygen <=> Glyoxylate + Hydrogen peroxide (R00475, EC 1.1.3.15). Catalysed by glycolate dehydrogenase FAD-linked subunit: FRAAL3861, FRAAL5480.
  Hydrogen peroxide <=> Oxygen. 2 Hydrogen peroxide <=> Oxygen + 2 H2O (R00009, EC 1.11.1.6). Catalysed by catalase: katA (FRAAL3167), katB (FRAAL3889).
  Glyoxylate + L-Glutamate <=> 2-Oxoglutarate + Glycine. Glycine + 2-Oxoglutarate <=> Glyoxylate + L-Glutamate (R00372, EC 2.6.1.-). Catalysed by 2-aminoadipate transaminase: FRAAL3075, FRAAL4323.
  Glycine <=> L-Serine. 5,10-Methylenetetrahydrofolate + Glycine + H2O <=> Tetrahydrofolate + L-Serine (R00945, EC 2.1.2.1). Catalysed by glycine hydroxymethyltransferase: glyA (FRAAL1125), glyA (FRAAL5942).
  Glycine <=> Ammonia. Glycine + Tetrahydrofolate + NAD+ <=> 5,10-Methylenetetrahydrofolate + Ammonia + CO2 + NADH + H+ (R01221, EC 1.4.1.27). Catalysed by glycine cleavage system P protein (glycine dehydrogenase): gcvP (FRAAL6434); dihydrolipoyl dehydrogenase: lpd (FRAAL3607), lpdA (FRAAL5151); glycine cleavage system T protein (aminomethyltransferase): gcvT (FRAAL5148); glycine cleavage system H protein: gcvH (FRAAL2269).
  alpha-D-Sedoheptulopyranose 7-phosphate <=> 2-epi-5-epi-Valiolone. alpha-D-Sedoheptulopyranose 7-phosphate <=> 2-epi-5-epi-Valiolone + Orthophosphate (R10937, EC 4.2.3.152). Catalysed by 2-epi-5-epi-valiolone synthase: FRAAL4639.
  Demethylmenaquinol <=> Menaquinol. Demethylmenaquinol + S-Adenosyl-L-methionine <=> Menaquinol + S-Adenosyl-L-homocysteine (R09736, EC 2.1.1.163). Catalysed by demethylmenaquinone methyltransferase / 2-methoxy-6-polyprenyl-1,4-benzoquinol methylase: ubiE.
  3,4-Dihydroxy-L-phenylalanine <=> 4,5-seco-Dopa. 3,4-Dihydroxy-L-phenylalanine + Oxygen <=> 4,5-seco-Dopa (R08836, EC 1.13.11.-). Catalysed by 4,5-DOPA dioxygenase extradiol: FRAAL0161.
  D-Fructose 6-phosphate <=> D-Mannose 6-phosphate. D-Mannose 6-phosphate <=> D-Fructose 6-phosphate (R00772, EC 5.3.1.8). Catalysed by mannose-6-phosphate isomerase: manA (FRAAL1268); glucose/mannose-6-phosphate isomerase: FRAAL1273.
  D-Mannose 6-phosphate <=> D-Mannose 1-phosphate (R01818, EC 5.4.2.8). Catalysed by phosphomannomutase: FRAAL1199, manB (FRAAL1271); mannose-1-phosphate guanylyltransferase / phosphomannomutase: FRAAL2265.
  D-Mannose 1-phosphate <=> GDP-mannose. GTP + D-Mannose 1-phosphate <=> Diphosphate + GDP-mannose (R00885, EC 2.7.7.13). Catalysed by mannose-1-phosphate guanylyltransferase: FRAAL1255; mannose-1-phosphate guanylyltransferase / phosphomannomutase: FRAAL2265.
  Tetracycline <=> Chlortetracycline. Tetracycline + FADH2 + Cl- + Oxygen + H+ <=> Chlortetracycline + FAD + 2 H2O (R11478, EC 1.14.19.49). Catalysed by tetracycline 7-halogenase / FADH2 O2-dependent halogenase: FRAAL0926.
  Uroporphyrinogen III <=> Precorrin 2. 2 S-Adenosyl-L-methionine + Uroporphyrinogen III <=> 2 S-Adenosyl-L-homocysteine + Precorrin 2 (R03194, EC 2.1.1.107). Catalysed by uroporphyrin-III C-methyltransferase: cysG (FRAAL1357); uroporphyrinogen III methyltransferase / synthase: hemD, corA.
  Anthraniloyl-CoA <=> 2-Methylquinolin-4-ol. Anthraniloyl-CoA + 2 Malonyl-CoA <=> 2-Methylquinolin-4-ol + 3 CO2 + 3 CoA (R12049, EC 2.3.1.-). Catalysed by acyl carrier protein: FRAAL1551, FRAAL2912, FRAAL3185, FRAAL5670, FRAAL6258, FRAAL6384, FRAAL6827.
  Indoleglycerol phosphate <=> Indole. Indoleglycerol phosphate <=> Indole + D-Glyceraldehyde 3-phosphate (R02340, EC 4.2.1.20). Catalysed by tryptophan synthase alpha chain: trpA; tryptophan synthase beta chain: trpB.
  L-Methionine <=> S-Adenosyl-L-methionine. Orthophosphate + Diphosphate + S-Adenosyl-L-methionine <=> ATP + L-Methionine + H2O (R00177, EC 2.5.1.6). Catalysed by S-adenosylmethionine synthetase: metK (FRAAL4932), metK (FRAAL5227).
  L-4-Hydroxyphenylglycine + L-Arginine + L-Serine <=> Nocardicin G. 5 ATP + 3 L-4-Hydroxyphenylglycine + L-Arginine + L-Serine + H2O <=> 5 AMP + 5 Diphosphate + Nocardicin G + L-4-Hydroxyphenylglycyl-L-arginine (R10880). Catalysed by MbtH protein: FRAAL2540, FRAAL4161.
  2-[(L-Alanin-3-ylcarbamoyl)methyl]-2-hydroxybutanedioate <=> 2-[(2-Aminoethylcarbamoyl)methyl]-2-hydroxybutanedioate. 2-[(L-Alanin-3-ylcarbamoyl)methyl]-2-hydroxybutanedioate <=> 2-[(2-Aminoethylcarbamoyl)methyl]-2-hydroxybutanedioate + CO2 (R12309, EC 4.1.1.117). Catalysed by 2-[(L-alanin-3-ylcarbamoyl)methyl]-2-hydroxybutanedioate decarboxylase: FRAAL6420.
  Phosphoenolpyruvate <=> 3-Phosphonopyruvate (R00661, EC 5.4.2.9). Catalysed by phosphoenolpyruvate phosphomutase: FRAAL6377.
  3-Phosphonopyruvate <=> Phosphonoacetaldehyde. 3-Phosphonopyruvate <=> Phosphonoacetaldehyde + CO2 (R04053, EC 4.1.1.82). Catalysed by phosphonopyruvate decarboxylase: FRAAL6378.
  2-Hydroxy-5-methyl-1-naphthoate <=> 2,7-Dihydroxy-5-methyl-1-naphthoate. 2-Hydroxy-5-methyl-1-naphthoate + 2 Reduced ferredoxin + 2 H+ + Oxygen <=> 2,7-Dihydroxy-5-methyl-1-naphthoate + 2 Oxidized ferredoxin + H2O (R10796, EC 1.14.15.31). Catalysed by 2-hydroxy-5-methyl-1-naphthoate 7-hydroxylase: FRAAL1514.
  (S)-beta-Tyrosyl-[pcp] <=> (S)-3-Chloro-beta-tyrosyl-[pcp]. (S)-beta-Tyrosyl-[pcp] + FADH2 + Cl- + Oxygen + H+ <=> (S)-3-Chloro-beta-tyrosyl-[pcp] + FAD + 2 H2O (R11368, EC 1.14.19.-). Catalysed by flavin reductase: bfl (FRAAL6129).
  Monodechloroaminopyrrolnitrin <=> Aminopyrrolnitrin. Monodechloroaminopyrrolnitrin + FADH2 + Cl- + Oxygen + H+ <=> Aminopyrrolnitrin + FAD + 2 H2O (R11106, EC 1.14.19.-). Catalysed by tetracycline 7-halogenase / FADH2 O2-dependent halogenase: FRAAL0926.
  (R)-2-Aza-beta-tyrosyl-[pcp] <=> (R)-2-Aza-3-chloro-beta-tyrosyl-[pcp]. (R)-2-Aza-beta-tyrosyl-[pcp] + FADH2 + Cl- + Oxygen + H+ <=> (R)-2-Aza-3-chloro-beta-tyrosyl-[pcp] + FAD + 2 H2O (R11393, EC 1.14.19.-). Catalysed by flavin reductase: bfl.
  L-Arogenate <=> L-Phenylalanine. L-Arogenate <=> L-Phenylalanine + H2O + CO2 (R00691, EC 4.2.1.51). Catalysed by prephenate dehydratase: pheA.
  Cadaverine => N-Hydroxycadaverine. Cadaverine + FADH2 + Oxygen <=> N-Hydroxycadaverine + FAD + H2O (R13598, EC 1.14.13.-). Catalysed by putrescine/cadaverine/1,3-diaminopropane N-hydroxylase: FRAAL6424.
  trans,trans-Farnesyl diphosphate <=> di-trans,poly-cis-Undecaprenyl diphosphate. trans,trans-Farnesyl diphosphate + 8 Isopentenyl diphosphate <=> di-trans,poly-cis-Undecaprenyl diphosphate + 8 Diphosphate (R06447, EC 2.5.1.31). Catalysed by undecaprenyl diphosphate synthase: ispU (FRAAL2017).
  trans,trans-Farnesyl diphosphate <=> (1E,4S,5E,7R)-Germacra-1(10),5-dien-11-ol. trans,trans-Farnesyl diphosphate + H2O <=> (1E,4S,5E,7R)-Germacra-1(10),5-dien-11-ol + Diphosphate (R07647, EC 4.2.3.22). Catalysed by germacradienol/geosmin synthase: FRAAL6507.
  (1E,4S,5E,7R)-Germacra-1(10),5-dien-11-ol <=> Geosmin. (1E,4S,5E,7R)-Germacra-1(10),5-dien-11-ol + H2O <=> Geosmin + Acetone (R09487, EC 4.1.99.16). Catalysed by germacradienol/geosmin synthase: FRAAL6507.
  Acyl-carrier protein + Malonyl-CoA <=> Malonyl-[acyl-carrier protein]. Malonyl-CoA + Acyl-carrier protein <=> CoA + Malonyl-[acyl-carrier protein] (R01626, EC 2.3.1.39). Catalysed by [acyl-carrier-protein] S-malonyltransferase: FRAAL5668.
  Ultra-long-chain mono-unsaturated trans-2-enoyl-[acyl-carrier protein] <=> Ultra-long-chain mono-unsaturated acyl-[acyl-carrier protein]. Ultra-long-chain mono-unsaturated acyl-[acyl-carrier protein] + NAD+ <=> Ultra-long-chain mono-unsaturated trans-2-enoyl-[acyl-carrier protein] + NADH + H+ (R13269, EC 1.3.1.118). Catalysed by meromycolic acid enoyl-[acyl-carrier protein] reductase: FRAAL4522.
  Ultra-long-chain di-unsaturated trans-2-enoyl-[acyl-carrier protein] <=> Ultra-long-chain di-unsaturated acyl-[acyl-carrier protein]. Ultra-long-chain di-unsaturated acyl-[acyl-carrier protein] + NAD+ <=> Ultra-long-chain di-unsaturated trans-2-enoyl-[acyl-carrier protein] + NADH + H+ (R13273, EC 1.3.1.118). Catalysed by meromycolic acid enoyl-[acyl-carrier protein] reductase: FRAAL4522.
  Acetyl-CoA <=> Malonyl-CoA. ATP + Acetyl-CoA + HCO3- <=> ADP + Orthophosphate + Malonyl-CoA (R00742, EC 6.4.1.2). Catalysed by acetyl-CoA carboxylase, biotin carboxylase subunit: accC (FRAAL3198); acetyl-CoA carboxylase carboxyl transferase subunit alpha: accA (FRAAL3196); acetyl-CoA carboxylase biotin carboxyl carrier protein: accB (FRAAL3197), FRAAL6005; acetyl-CoA/propionyl-CoA/long-chain acyl-CoA carboxylase, biotin carboxylase, biotin carboxyl carrier protein: accC (FRAAL3198), accC (FRAAL1210); acetyl-CoA/propionyl-CoA carboxylase carboxyl transferase subunit: FRAAL3857, pccB (FRAAL5672).
  Acetaldehyde <=> Acetate. Acetaldehyde + NAD+ + H2O <=> Acetate + NADH + H+ (R00710, EC 1.2.1.3). Catalysed by aldehyde dehydrogenase (NAD+): FRAAL0315, FRAAL1388, FRAAL2632, FRAAL2896, aldH (FRAAL3375), FRAAL3552, FRAAL4114, FRAAL4196, FRAAL4757, FRAAL5273.
  Acetate <=> Acetyl-CoA. ATP + Acetate + CoA <=> AMP + Diphosphate + Acetyl-CoA (R00235, EC 6.2.1.1). Catalysed by acetyl-CoA synthetase: acs (FRAAL5886).
  Propanoyl-CoA + Acetyl-CoA <=> 2-Methylacetoacetyl-CoA. Propanoyl-CoA + Acetyl-CoA <=> CoA + 2-Methylacetoacetyl-CoA (R00927, EC 2.3.1.16). Catalysed by acetyl-CoA acyltransferase: FRAAL2514, FRAAL2097, FRAAL3848, fadA.
  Malonyl-CoA <=> Dodecanoyl-[acyl-carrier protein]. Malonyl-CoA + Acetyl-CoA <=> Dodecanoyl-[acyl-carrier protein] (R11671). Catalysed by 3-oxoacyl-[acyl-carrier protein] reductase: FRAAL0194, FRAAL3362, FRAAL3460, FRAAL3479, FRAAL3528, FRAAL3666, fabG (FRAAL4385), conserved hypothetical protein (FRAAL5011), putative oxidoreductase (FRAAL5293), FRAAL5468, fabG (FRAAL5558), FRAAL6450; [acyl-carrier-protein] S-malonyltransferase: FRAAL5668.
  L-Aspartate <=> Oxaloacetate. L-Aspartate + 2-Oxoglutarate <=> Oxaloacetate + L-Glutamate (R00355, EC 2.6.1.1). Catalysed by aspartate aminotransferase: aspC.
  Pyruvate <=> Phosphoenolpyruvate. ATP + Pyruvate <=> ADP + Phosphoenolpyruvate (R00200, EC 2.7.1.40). Catalysed by pyruvate kinase: pykA (FRAAL4537).
  Pyruvate <=> Acetyl-CoA. Pyruvate + CoA + NAD+ <=> Acetyl-CoA + CO2 + NADH + H+ (R00209, EC 1.2.1.104). Catalysed by pyruvate dehydrogenase E1 component: hypothetical protein (FRAAL4521), aceE (FRAAL5051); dihydrolipoyl dehydrogenase: lpd, lpdA; pyruvate dehydrogenase E2 component (dihydrolipoyllysine-residue acetyltransferase): sucB (FRAAL5152).
  Pyruvate <=> Acetyl-CoA. 2 Reduced ferredoxin + Acetyl-CoA + CO2 + 2 H+ <=> 2 Oxidized ferredoxin + Pyruvate + CoA (R01196, EC 1.2.7.1, 1.2.7.11). Catalysed by 2-oxoglutarate/2-oxoacid ferredoxin oxidoreductase subunit alpha: FRAAL1051, FRAAL6799; 2-oxoglutarate/2-oxoacid ferredoxin oxidoreductase subunit beta: FRAAL1050, FRAAL6798; pyruvate-ferredoxin/flavodoxin oxidoreductase: FRAAL3253.
  Oxaloacetate <=> Phosphoenolpyruvate. GTP + Oxaloacetate <=> GDP + Phosphoenolpyruvate + CO2 (R00431, EC 4.1.1.32). Catalysed by phosphoenolpyruvate carboxykinase (GTP): pckG (FRAAL6204).
  Oxaloacetate <=> Phosphoenolpyruvate. ITP + Oxaloacetate <=> IDP + Phosphoenolpyruvate + CO2 (R00726, EC 4.1.1.32). Catalysed by phosphoenolpyruvate carboxykinase (GTP): pckG.
  4-Coumarate <=> 4-Hydroxystyrene. 4-Coumarate <=> 4-Hydroxystyrene + CO2 (R02952, EC 4.1.1.102). Catalysed by flavin prenyltransferase: FRAAL1008.
  (S)-4-Hydroxymandelate <=> 4-Hydroxyphenylglyoxylate. (S)-4-Hydroxymandelate + Oxygen <=> 4-Hydroxyphenylglyoxylate + Hydrogen peroxide (R06633, EC 1.1.3.46). Catalysed by 4-hydroxymandelate oxidase: FRAAL3814.
  L-Tyrosine <=> 3,4-Dihydroxy-L-phenylalanine. L-Tyrosine + Oxygen <=> 3,4-Dihydroxy-L-phenylalanine + H2O (R00731, EC 1.14.18.1). Catalysed by tyrosinase: FRAAL0531.
  L-Tyrosine <=> 3-(4-Hydroxyphenyl)pyruvate. L-Tyrosine + 2-Oxoglutarate <=> 3-(4-Hydroxyphenyl)pyruvate + L-Glutamate (R00734, EC 2.6.1.1, 2.6.1.9). Catalysed by aspartate aminotransferase: aspC; histidinol-phosphate aminotransferase: hisC.
  Tyramine <=> Dopamine. Tyramine + Oxygen + NADH + H+ <=> Dopamine + NAD+ + H2O (R02383, EC 1.14.18.1). Catalysed by tyrosinase: FRAAL0531.
  Isopentenyl diphosphate + Geranyl diphosphate <=> 2-cis,6-trans-Farnesyl diphosphate. Geranyl diphosphate + Isopentenyl diphosphate <=> 2-cis,6-trans-Farnesyl diphosphate + Diphosphate (R08528, EC 2.5.1.68). Catalysed by short-chain Z-isoprenyl diphosphate synthase: uppS (FRAAL3564).
  Dimethylallyl diphosphate <=> tRNA containing 6-isopentenyladenosine. Dimethylallyl diphosphate + tRNA adenine <=> Diphosphate + tRNA containing 6-isopentenyladenosine (R01122, EC 2.5.1.75). Catalysed by tRNA dimethylallyltransferase: miaA (FRAAL5709).
  Dimethylallyl diphosphate <=> 1-Hydroxy-2-methyl-2-butenyl 4-diphosphate. Dimethylallyl diphosphate + 2 Oxidized ferredoxin + H2O <=> 1-Hydroxy-2-methyl-2-butenyl 4-diphosphate + 2 Reduced ferredoxin + 2 H+ (R08210, EC 1.17.7.4). Catalysed by 4-hydroxy-3-methylbut-2-en-1-yl diphosphate reductase: ispH.
  Chorismate <=> 3-[(1-Carboxyvinyl)oxy]benzoate. Chorismate <=> 3-[(1-Carboxyvinyl)oxy]benzoate + H2O (R10666, EC 4.2.1.151). Catalysed by chorismate dehydratase: FRAAL1013.
  3-[(1-Carboxyvinyl)oxy]benzoate <=> 6-Amino-6-deoxyfutalosine. S-Adenosyl-L-methionine + 3-[(1-Carboxyvinyl)oxy]benzoate + H2O <=> 6-Amino-6-deoxyfutalosine + L-Methionine + HCO3- (R10667, EC 2.5.1.120). Catalysed by aminodeoxyfutalosine synthase: FRAAL1010.
  Dehypoxanthine futalosine <=> Cyclic dehypoxanthine futalosine. Dehypoxanthine futalosine + S-Adenosyl-L-methionine <=> Cyclic dehypoxanthine futalosine + 5'-Deoxyadenosine + L-Methionine (R08588, EC 1.21.98.1). Catalysed by cyclic dehypoxanthinyl futalosine synthase: conserved hypothetical protein (FRAAL1025).
  Cyclic dehypoxanthine futalosine <=> 1,4-Dihydroxy-6-naphthoate. Cyclic dehypoxanthine futalosine <=> 1,4-Dihydroxy-6-naphthoate + Glycerone (R08589, EC 4.1.99.29). Catalysed by 5,8-dihydroxy-2-naphthoate synthase: FRAAL6735.
  Menaquinone <=> Menaquinol. Menaquinone + H+ + NADH <=> Menaquinol + NAD+ (R02964, EC 1.6.5.2). Catalysed by NAD(P)H dehydrogenase (quinone): FRAAL6868; NAD(P)H dehydrogenase (quinone): FRAAL6795.
  6-Amino-6-deoxyfutalosine <=> Futalosine. 6-Amino-6-deoxyfutalosine + H2O <=> Futalosine + Ammonia (R10695, EC 3.5.4.40). Catalysed by aminodeoxyfutalosine deaminase: FRAAL1027.
  Futalosine <=> Dehypoxanthine futalosine. Futalosine + H2O <=> Dehypoxanthine futalosine + Hypoxanthine (R08587, EC 3.2.2.26). Catalysed by futalosine hydrolase: conserved hypothetical protein (FRAAL6734).
  2,3-Dihydroxybenzoate <=> Enterochelin. 6 ATP + 3 2,3-Dihydroxybenzoate + 3 L-Serine <=> Enterochelin + 6 AMP + 6 Diphosphate (R07644, EC 6.3.2.14). Catalysed by enterobactin synthetase component D / holo-[acyl-carrier protein] synthase: FRAAL2312; 2,3-dihydroxybenzoate---[aryl-carrier protein] ligase: (2 (FRAAL4648).
  Phylloquinol <=> Phylloquinone. Phylloquinone + NADH + H+ <=> Phylloquinol + NAD+ (R03816, EC 1.6.5.2). Catalysed by NAD(P)H dehydrogenase (quinone): FRAAL6868; NAD(P)H dehydrogenase (quinone): FRAAL6795.
  L-Valine <=> 3-Methyl-2-oxobutanoic acid. L-Valine + Pyruvate <=> 3-Methyl-2-oxobutanoic acid + L-Alanine (R01215, EC 2.6.1.66). Catalysed by alanine-synthesizing transaminase: FRAAL0078.
  L-Valine <=> 3-Methyl-2-oxobutanoic acid. L-Valine + H2O + NAD+ <=> 3-Methyl-2-oxobutanoic acid + Ammonia + NADH + H+ (R01434, EC 1.4.1.23). Catalysed by valine dehydrogenase (NAD+): vdh (FRAAL0132).
  2-Oxoglutarate <=> Succinyl-CoA. 2 Reduced ferredoxin + Succinyl-CoA + CO2 + 2 H+ <=> 2 Oxidized ferredoxin + 2-Oxoglutarate + CoA (R01197, EC 1.2.7.11, 1.2.7.3). Catalysed by 2-oxoglutarate/2-oxoacid ferredoxin oxidoreductase subunit alpha: FRAAL1051, FRAAL6799; 2-oxoglutarate/2-oxoacid ferredoxin oxidoreductase subunit beta: FRAAL1050, FRAAL6798.
  2-Oxoglutarate <=> Succinyl-CoA. 2-Oxoglutarate + CoA + NAD+ <=> Succinyl-CoA + CO2 + NADH + H+ (R08549, EC 1.2.1.105). Catalysed by dihydrolipoyl dehydrogenase: lpd, lpdA; multifunctional 2-oxoglutarate metabolism enzyme: sucA (FRAAL5981).
  L-Glutamate <=> 2-Oxoglutarate. 2 L-Glutamate + NADP+ <=> L-Glutamine + 2-Oxoglutarate + NADPH + H+ (R00114, EC 1.4.1.13). Catalysed by glutamate synthase (NADPH) large chain: gltB (FRAAL4965); glutamate synthase (NADPH) small chain: gltD (FRAAL4964).
  L-Glutamate <=> L-Glutamyl 5-phosphate. ATP + L-Glutamate <=> ADP + L-Glutamyl 5-phosphate (R00239, EC 2.7.2.11). Catalysed by glutamate 5-kinase: proB (FRAAL1928).
  L-Glutamate <=> N-Acetyl-L-glutamate. Acetyl-CoA + L-Glutamate <=> CoA + N-Acetyl-L-glutamate (R00259, EC 2.3.1.1). Catalysed by glutamate N-acetyltransferase / amino-acid N-acetyltransferase: argJ (FRAAL5207); N-acetylglutamate synthase: FRAAL6711.
  N-Acetyl-L-glutamate <=> N-Acetyl-L-glutamate 5-phosphate. ATP + N-Acetyl-L-glutamate <=> ADP + N-Acetyl-L-glutamate 5-phosphate (R02649, EC 2.7.2.8). Catalysed by acetylglutamate kinase: argB (FRAAL5206).
  L-Glutamate + L-Aspartate 4-semialdehyde <=> 2-Oxoglutarate + L-2,4-Diaminobutanoate (R06977, EC 2.6.1.76). Catalysed by diaminobutyrate-2-oxoglutarate transaminase: FRAAL6421.
  Links L-2,4-Diaminobutanoate and 1,3-Diaminopropane. L-2,4-Diaminobutanoate <=> 1,3-Diaminopropane + CO2 (R07650, EC 4.1.1.86). Catalysed by L-2,4-diaminobutyrate decarboxylase: FRAAL6422.
  Uroporphyrinogen I <=> Coproporphyrinogen I. Uroporphyrinogen I <=> Coproporphyrinogen I + 4 CO2 (R04972, EC 4.1.1.37). Catalysed by uroporphyrinogen decarboxylase: hemE.
  Coproporphyrinogen III <=> Coproporphyrin III. Coproporphyrinogen III + 3 Oxygen <=> Coproporphyrin III + 3 Hydrogen peroxide (R04178, EC 1.3.3.15). Catalysed by protoporphyrinogen/coproporphyrinogen III oxidase: hemG.
  Protoporphyrin <=> Magnesium protoporphyrin. ATP + Protoporphyrin + Magnesium cation + H2O <=> ADP + Orthophosphate + Magnesium protoporphyrin + 2 H+ (R03877, EC 6.6.1.1). Catalysed by magnesium chelatase subunit D: FRAAL3727; magnesium chelatase subunit I: FRAAL6214.
  Heme <=> Heme O. Heme + H2O + trans,trans-Farnesyl diphosphate <=> Heme O + Diphosphate (R07411, EC 2.5.1.141). Catalysed by heme o synthase: FRAAL4572.
  Heme O <=> Heme A. Heme O + H2O + 2 Acceptor <=> Heme A + 2 Reduced acceptor (R07412, EC 1.17.99.9). Catalysed by heme a synthase: hypothetical protein (FRAAL4570).
  3-Phospho-D-glycerate <=> 3-Phospho-D-glyceroyl phosphate. ATP + 3-Phospho-D-glycerate <=> ADP + 3-Phospho-D-glyceroyl phosphate (R01512, EC 2.7.2.3). Catalysed by phosphoglycerate kinase: pgk (FRAAL4587).
  3-Phospho-D-glycerate <=> 3-Phosphonooxypyruvate. 3-Phospho-D-glycerate + NAD+ <=> 3-Phosphonooxypyruvate + NADH + H+ (R01513, EC 1.1.1.95). Catalysed by D-3-phosphoglycerate dehydrogenase / 2-oxoglutarate reductase: serA (FRAAL5848), FRAAL6376.
  L-Serine <=> Pyruvate. L-Serine <=> Pyruvate + Ammonia (R00220, EC 4.3.1.19). Catalysed by threonine dehydratase: FRAAL1151, FRAAL3883.
  O-Phospho-L-serine <=> 3-Phosphonooxypyruvate. O-Phospho-L-serine + 2-Oxoglutarate <=> 3-Phosphonooxypyruvate + L-Glutamate (R04173, EC 2.6.1.52). Catalysed by phosphoserine aminotransferase: serC (FRAAL0110).
  L-Serine <=> L-Cysteine. L-Serine + Hydrogen sulfide <=> L-Cysteine + H2O (R00891, EC 4.2.1.22). Catalysed by cystathionine beta-synthase: cysM (FRAAL0784).
  L-Serine <=> L-Cystathionine. L-Serine + L-Homocysteine <=> L-Cystathionine + H2O (R01290, EC 4.2.1.22). Catalysed by cystathionine beta-synthase: cysM.
  L-Homocysteine <=> L-Methionine. 5-Methyltetrahydrofolate + L-Homocysteine <=> Tetrahydrofolate + L-Methionine (R00946, EC 2.1.1.13). Catalysed by 5-methyltetrahydrofolate--homocysteine methyltransferase: metH (FRAAL0172).
  2-(2'-Methylthio)ethylmalic acid <=> 3-(2'-Methylthio)ethylmalic acid (R08620, EC 4.2.1.170). Catalysed by 3-isopropylmalate/(R)-2-methylmalate dehydratase large subunit: leuC.
  2-Oxo-5-methylthiopentanoic acid <=> Homomethionine. 2-Oxo-5-methylthiopentanoic acid + L-Amino acid <=> Homomethionine + 2-Oxo acid (R08622, EC 2.6.1.-). Catalysed by branched-chain amino acid aminotransferase: FRAAL4661, ilvE.
  D-Glycerate <=> 2-Phospho-D-glycerate. D-Glycerate + ATP <=> 2-Phospho-D-glycerate + ADP (R08572, EC 2.7.1.165). Catalysed by glycerate 2-kinase: garK (FRAAL6785).
  2-Phospho-D-glycerate <=> Phosphoenolpyruvate. 2-Phospho-D-glycerate <=> Phosphoenolpyruvate + H2O (R00658, EC 4.2.1.11). Catalysed by enolase 1/2/3: eno (FRAAL6233).
  2-Phospho-D-glycerate <=> 3-Phospho-D-glycerate (R01518, EC 5.4.2.11). Catalysed by 2,3-bisphosphoglycerate-dependent phosphoglycerate mutase: gpmA (FRAAL0964).
  Ammonia <=> L-Glutamine. L-Glutamine + H2O <=> L-Glutamate + Ammonia (R00256, EC 3.5.1.2, 6.3.5.5). Catalysed by carbamoyl-phosphate synthase large subunit: carB; carbamoyl-phosphate synthase small subunit: carA; phosphoribosylformylglycinamidine synthase subunit PurQ / glutaminase: purQ (FRAAL6724).
  Acarbose <=> Acarbose 7IV-phosphate. ATP + Acarbose <=> ADP + Acarbose 7IV-phosphate (R11184, EC 2.7.1.187). Catalysed by acarbose 7IV-phosphotransferase: FRAAL2349.
  L-Proline <=> (S)-1-Pyrroline-5-carboxylate. L-Proline + NAD+ <=> (S)-1-Pyrroline-5-carboxylate + NADH + H+ (R01248, EC 1.5.1.2). Catalysed by pyrroline-5-carboxylate reductase: proC (FRAAL0974).
  L-Proline <=> (S)-1-Pyrroline-5-carboxylate. L-Proline + NADP+ <=> (S)-1-Pyrroline-5-carboxylate + NADPH + H+ (R01251, EC 1.5.1.2). Catalysed by pyrroline-5-carboxylate reductase: proC.
  L-Proline <=> (S)-1-Pyrroline-5-carboxylate. L-Proline + Quinone <=> (S)-1-Pyrroline-5-carboxylate + Hydroquinone (R01253, EC 1.5.5.2). Catalysed by proline dehydrogenase: FRAAL4348.
  ATP + Glycerol <=> ADP + sn-Glycerol 3-phosphate (R00847, EC 2.7.1.30). Catalysed by glycerol kinase: glpK (FRAAL4566).
  Links sn-Glycerol 3-phosphate and Glycerol. sn-Glycerol 3-phosphate + H2O <=> Glycerol + Orthophosphate (R00841, EC 3.1.3.21). Catalysed by glycerol-1-phosphatase: FRAAL5187.
  Links D-Glyceraldehyde and D-Glycerate. D-Glyceraldehyde + NAD+ + H2O <=> D-Glycerate + NADH + H+ (R01752, EC 1.2.1.3). Catalysed by aldehyde dehydrogenase (NAD+): FRAAL0315, FRAAL1388, FRAAL2632, FRAAL2896, aldH, FRAAL3552, FRAAL4114, FRAAL4196, FRAAL4757, FRAAL5273.
  Phosphatidate <=> CDP-diacylglycerol. CTP + Phosphatidate <=> Diphosphate + CDP-diacylglycerol (R01799, EC 2.7.7.41). Catalysed by phosphatidate cytidylyltransferase: cdsA (FRAAL5777).

This pathway is Biosynthesis of secondary metabolites - Frankia alni.
KEGG pathway fal01110
